One subsystem of EMBL GEMs Corynebacterium provencense SN15, a genome-scale metabolic model of Corynebacterium provencense SN15: 16 reactions and 16 genes.
The model file names no subsystems; reactions are grouped by the subsystem or pathway that their identifiers have in BiGG, VMH, KEGG or MetaCyc, so a group may be only a fragment of its pathway.

- Allantoate + H2O <-> (-)-Ureidoglycolate + Urea in the cytosol. Allantoate amidinohydrolase  reversible (EC 3.5.3.4), encoded by WP_066588408.1.
- ATP + Alpha-D-Ribose 5-phosphate <-> AMP + H+ + 5-Phospho-alpha-D-ribose 1-diphosphate in the cytosol. Phosphoribosylpyrophosphate synthetase (EC 2.7.6.1), encoded by WP_078057033.1.
- ATP + 5-Phospho-alpha-D-ribose 1-diphosphate -> Diphosphate + 1-(5-Phosphoribosyl)-ATP in the cytosol. ATP phosphoribosyltransferase (EC 2.4.2.17), encoded by WP_066589704.1.
- H2O + 1-(5-Phosphoribosyl)-ATP -> H+ + Diphosphate + 1-(5-Phosphoribosyl)-AMP in the cytosol. Phosphoribosyl-ATP pyrophosphatase (EC 3.6.1.31), encoded by WP_066589707.1.
- H2O + 1-(5-Phosphoribosyl)-AMP -> 1-(5-Phosphoribosyl)-5-[(5-phosphoribosylamino)methylideneamino]imidazole-4-carboxamide in the cytosol. Phosphoribosyl-AMP cyclohydrolase (EC 3.5.4.19), encoded by WP_066588860.1.
- 1-(5-Phosphoribosyl)-5-[(5-phosphoribosylamino)methylideneamino]imidazole-4-carboxamide <-> 5-[(5-phospho-1-deoxyribulos-1-ylamino)methylideneamino]-1-(5-phosphoribosyl)imidazole-4-carboxamide in the cytosol. 1-(5-phosphoribosyl)-5-[(5-phosphoribosylamino)methylideneamino)imidazole-4-carboxamide isomerase (EC 5.3.1.16), encoded by WP_066588864.1.
- L-Glutamine + 5-[(5-phospho-1-deoxyribulos-1-ylamino)methylideneamino]-1-(5-phosphoribosyl)imidazole-4-carboxamide -> 5-Amino-1-(5-Phospho-D-ribosyl)imidazole-4-carboxamide + D-erythro-1-(Imidazol-4-yl)glycerol 3-phosphate + L-Glutamate + H+ in the cytosol. Imidazole-glycerol-3-phosphate synthase (EC 4.1.3.-), encoded by WP_066588862.1.
- D-erythro-1-(Imidazol-4-yl)glycerol 3-phosphate -> H2O + 3-(Imidazol-4-yl)-2-oxopropyl phosphate in the cytosol. Imidazoleglycerol-phosphate dehydratase (EC 4.2.1.19), encoded by WP_066588881.1.
- L-Glutamate + 3-(Imidazol-4-yl)-2-oxopropyl phosphate -> 2-Oxoglutarate + L-Histidinol phosphate in the cytosol. Histidinol-phosphate transaminase (EC 2.6.1.9), encoded by WP_066588303.1 or WP_066588885.1.
- H2O + L-Histidinol phosphate -> L-Histidinol + Phosphate in the cytosol. Histidinol-phosphatase (EC 3.1.3.15), encoded by WP_066590172.1.
- H2O + L-Histidinol + 2 Nicotinamide adenine dinucleotide -> 3 H+ + L-Histidine + 2 Nicotinamide adenine dinucleotide - reduced in the cytosol. Histidinol dehydrogenase (EC 1.1.1.23), encoded by WP_066588887.1.
- L-Histidine -> Ammonium + Urocanate in the cytosol. Histidase r (EC 4.3.1.3), encoded by WP_078057532.1.
- H2O + Urocanate -> 4-Imidazolone-5-propanoate in the cytosol. Urocanase (EC 4.2.1.49), encoded by WP_078057534.1.
- H2O + 4-Imidazolone-5-propanoate -> H+ + N-Formimidoyl-L-glutamate in the cytosol. Imidazolonepropionase (EC 3.5.2.7), encoded by WP_066590194.1.
- 2 H+ + H2O + N-Formimidoyl-L-glutamate -> Ammonia + N-Formyl-L-glutamate in the cytosol. FORGLUIH (EC 3.5.3.13), encoded by WP_066590192.1.
- H2O + N-Formyl-L-glutamate -> Formate + L-Glutamate + 2 H+ in the cytosol. N-Formyl-L-glutamate amidohydrolase (EC 3.5.1.68), no gene assigned.

Genes: WP_066588408.1, WP_066589704.1, WP_066590192.1, WP_078057532.1, WP_066588887.1, WP_066590172.1, WP_066588303.1, WP_066588885.1, WP_066588862.1, WP_066588881.1, WP_066590194.1, WP_066588860.1, WP_066589707.1, WP_066588864.1, WP_078057033.1, WP_078057534.1

Subsystem: Histidine metabolism